Pathway: O-Antigen nucleotide sugar biosynthesis - Listeria monocytogenes CLIP 80459 (serotype 4b)
KEGG pathway lmc00541
Organism: Listeria monocytogenes CLIP 80459 (serotype 4b) (Prokaryotes > Bacteria > Bacilli > Listeria)
Derived from the reference map by orthology, which does not show that the pathway is active here.
Class: Metabolism > Glycan biosynthesis and metabolism

## Reactions
UDP-N-acetyl-alpha-D-glucosamine <=> UDP-N-acetyl-D-mannosamine (R00420, EC 5.1.3.14). Catalysed by UDP-N-acetylglucosamine 2-epimerase (non-hydrolysing): Lm4b_02506.
D-Glucose 1-phosphate <=> UDP-glucose. UTP + D-Glucose 1-phosphate <=> Diphosphate + UDP-glucose (R00289, EC 2.7.7.9). Catalysed by UTP--glucose-1-phosphate uridylyltransferase: Lm4b_01098.
N-Acetyl-alpha-D-glucosamine 1-phosphate => UDP-N-acetyl-alpha-D-glucosamine. UTP + N-Acetyl-alpha-D-glucosamine 1-phosphate <=> Diphosphate + UDP-N-acetyl-alpha-D-glucosamine (R00416, EC 2.7.7.23). Catalysed by bifunctional UDP-N-acetylglucosamine pyrophosphorylase / glucosamine-1-phosphate N-acetyltransferase: gcaD (Lm4b_00195).
